One subsystem of KBase model GCF_000018105.1, a genome-scale metabolic model of Acaryochloris marina MBIC11017: 7 reactions and 24 genes.
The model file names no subsystems; reactions are grouped by the subsystem or pathway that their identifiers have in BiGG, VMH, KEGG or MetaCyc, so a group may be only a fragment of its pathway.

1. nitrite transport in via proton symport, reversible
   H+ [extracellular space] + Nitrite [extracellular space] ⇌ H+ [cytosol] + Nitrite [cytosol]
   Genes: AM1_RS38345 and AM1_RS38350 and AM1_RS13535

2. Cadmium-translocating P-type ATPase, EC 3.6.3.3, 3.6.3.46, 3.A.3.-.-
   H2O [cytosol] + ATP [cytosol] + Cd2+ [cytosol] → ADP [cytosol] + Phosphate [cytosol] + H+ [cytosol] + Cd2+ [extracellular space]
   Genes: AM1_RS34660 and AM1_RS04230 and AM1_RS08180

3. iron (II) transport via ABC system
   H2O [cytosol] + ATP [cytosol] + Fe2+ [extracellular space] → ADP [cytosol] + Phosphate [cytosol] + H+ [cytosol] + Fe2+ [cytosol]
   Genes: (AM1_RS35730 and AM1_RS13805) or (AM1_RS02055 and AM1_RS29425)

4. phosphate-transporting ATPase, EC 3.6.3.27, 3.A.1.7.-, 7.3.2.1
   H2O [cytosol] + ATP [cytosol] + Phosphate [extracellular space] ⇌ ADP [cytosol] + 2 Phosphate [cytosol] + H+ [cytosol]
   Genes: AM1_RS00780 and AM1_RS36575 and AM1_RS00765 and AM1_RS20810 and AM1_RS01550 and AM1_RS15800 and AM1_RS00735 and AM1_RS15790 and AM1_RS15805 and AM1_RS00775 and AM1_RS15795 and AM1_RS00770

5. zinc transport via ABC system, EC 3.A.1.15.-, 7.2.2.s
   H2O [cytosol] + ATP [cytosol] + Zn2+ [extracellular space] → ADP [cytosol] + Phosphate [cytosol] + Zn2+ [cytosol] + H+ [cytosol]
   Genes: AM1_RS13950 and AM1_RS22460

6. ATP phosphohydrolase (ferric-ion-transporting), EC 3.6.3.30, 7.2.2.e
   H2O [cytosol] + ATP [cytosol] + fe3 [extracellular space] → ADP [cytosol] + Phosphate [cytosol] + H+ [cytosol] + fe3 [cytosol]

7. Mercury (Hg+2) ABC transporter
   H2O [cytosol] + ATP [cytosol] + Hg2+ [cytosol] → ADP [cytosol] + Phosphate [cytosol] + H+ [cytosol] + Hg2+ [extracellular space]
   Genes: AM1_RS04230 and AM1_RS34660 and AM1_RS08180

Genes: AM1_RS38345, AM1_RS38350, AM1_RS13535, AM1_RS34660, AM1_RS04230, AM1_RS08180, AM1_RS35730, AM1_RS13805, AM1_RS02055, AM1_RS29425, AM1_RS00780, AM1_RS36575, AM1_RS00765, AM1_RS20810, AM1_RS01550, AM1_RS15800, AM1_RS00735, AM1_RS15790, AM1_RS15805, AM1_RS00775, AM1_RS15795, AM1_RS00770, AM1_RS13950, AM1_RS22460

Subsystem: Inorganic Ion Transport and Metabolism